Riboflavin metabolism in Anaerococcus mediterraneensis
Subsystem of 1870984.4 (emmamglass/ProbioticsAndWomensHealth), a genome-scale metabolic model of Anaerococcus mediterraneensis. It holds 10 reactions and 13 genes.
The model file names no subsystems; reactions are grouped by the subsystem or pathway that their identifiers have in BiGG, VMH, KEGG or MetaCyc, so a group may be only a fragment of its pathway.
The model names genes by KEGG entries, such as pdh:B9T62_26305. These are probably homologs, not this organism's own genes.

- 5-Amino-6--5-phosphoribitylaminouracil + H2O => 4--1-D-Ribitylamino-5-aminouracil + Phosphate in the cytosol. 5-amino-6-(5-phosphoribitylamino)uracil phosphatase (EC 3.1.3.-, 3.1.3.104), encoded by pdh:B9T62_26305 or erm:EYR00_04730 or vhl:BME96_13595 or pof:GS400_19460 or ecas:ECBG_02940 or bcl:ABC2088 or bmet:BMMGA3_09445.
- 3-4-dihydroxy-2-butanone4-phosphate + 4--1-D-Ribitylamino-5-aminouracil => 6-7-Dimethyl-8--1-D-ribityllumazine + 2 H2O + Phosphate + H+ in the cytosol. 5-amino-6-(D-ribitylamino)uracil butanedionetransferase (EC 2.5.1.78), encoded by apr:Apre_1158.
- H+ + 2 6-7-Dimethyl-8--1-D-ribityllumazine => Riboflavin + 4--1-D-Ribitylamino-5-aminouracil in the cytosol. 6,7-Dimethyl-8-(1-D-ribityl)lumazine:6,7-dimethyl-8-(1-D-ribityl) (EC 2.5.1.9), encoded by apr:Apre_1160.
- Riboflavin + ATP <=> FMN + ADP in the cytosol. ATP:riboflavin 5'-phosphotransferase (EC 2.7.1.26), encoded by sbr:SY1_23010 or apr:Apre_0613.
- ATP + FMN => FAD + PPi in the cytosol. ATP:FMN adenylyltransferase (EC 2.7.7.2), encoded by sbr:SY1_23010 or apr:Apre_0613.
- H2O + FMN => Phosphate + H+ + Riboflavin in the cytosol. Fmn Hydrolase (EC 3.1.3.-, 3.1.3.102, 3.1.3.2), encoded by erm:EYR00_04730.
- NADP + 5-Amino-6--5-phosphoribitylaminouracil <=> NADPH + H+ + 5-Amino-6--5-phosphoribosylaminouracil in the cytosol. 5-Amino-6-(5-Phosphoribitylamino)Uracil:Nadp+ 1'-Oxidoreductase (EC 1.1.1.193), encoded by apr:Apre_1161.
- D-Ribulose5-phosphate => Formate + H+ + 3-4-dihydroxy-2-butanone4-phosphate in the cytosol. 3,4-Dihydroxy-2-butanone 4-phosphate synthase (EC 4.1.99.12), encoded by apr:Apre_1159.
- 3 H2O + GTP => PPi + Formate + 3 H+ + 2,5-Diamino-6-(5'-phosphoribosylamino)-4-pyrimidineone in the cytosol. GTP 7,8-8,9-dihydrolase (diphosphate-forming) (EC 3.5.4.25), encoded by apr:Apre_1159.
- 2,5-Diamino-6-(5'-phosphoribosylamino)-4-pyrimidineone + H2O + H+ => 5-Amino-6--5-phosphoribosylaminouracil + NH3 in the cytosol. 2,5-Diamino-6-hydroxy-4-(5-phosphoribosylamino)-pyrimidine 2-aminohydrolase (EC 3.5.4.26), encoded by apr:Apre_1161.

Genes: pdh:B9T62_26305, erm:EYR00_04730, vhl:BME96_13595, pof:GS400_19460, ecas:ECBG_02940, bcl:ABC2088, bmet:BMMGA3_09445, sbr:SY1_23010, apr:Apre_0613, apr:Apre_1161, apr:Apre_1158, apr:Apre_1160, apr:Apre_1159